One subsystem of unknown_taxon_SEED_model (freiburgermsu/CommScores), a genome-scale metabolic model of an organism or community that the file does not name: 5 reactions and 12 genes.
The model file names no subsystems; reactions are grouped by the subsystem or pathway that their identifiers have in BiGG, VMH, KEGG or MetaCyc, so a group may be only a fragment of its pathway.

1. nitrous oxide NAD plus oxidoreductase, EC 1.7.1.14
   NADH [cytosol] + H+ [cytosol] + 2 NO [extracellular] → H2O [cytosol] + NAD [cytosol] + Nitrous oxide [extracellular]
   Genes: (PR1_S14_assembly.RAST.CDS.5503 or PR1_S14_assembly.RAST.CDS.5503_mRNA) and (PR1_S14_assembly.RAST.CDS.5504 or PR1_S14_assembly.RAST.CDS.5504_mRNA)

2. ammonium-hydroxide:NADP+ oxidoreductase, EC 1.6.6.-, 1.7.1.15, 1.7.1.4
   3 NADH + 5 H+ + Nitrite → 2 H2O + 3 NAD + NH3  (cytosol)
   Genes: (PR1_S14_assembly.RAST.CDS.3035 or PR1_S14_assembly.RAST.CDS.3035_mRNA) and (PR1_S14_assembly.RAST.CDS.3034 or PR1_S14_assembly.RAST.CDS.3034_mRNA)

3. carbonate hydro lyase carbon dioxide forming, EC 4.2.1.1
   H+ + H2CO3 ⇌ H2O + CO2  (cytosol)
   Genes: PR1_S14_assembly.RAST.CDS.1053 or PR1_S14_assembly.RAST.CDS.1053_mRNA or PR1_S14_assembly.RAST.CDS.1625 or PR1_S14_assembly.RAST.CDS.1625_mRNA

4. Nitrite reductase NADPH, EC 1.7.1.4
   3 NADPH + 5 H+ + Nitrite → 2 H2O + 3 NADP + NH3  (cytosol)
   Genes: (PR1_S14_assembly.RAST.CDS.3035 or PR1_S14_assembly.RAST.CDS.3035_mRNA) and (PR1_S14_assembly.RAST.CDS.3034 or PR1_S14_assembly.RAST.CDS.3034_mRNA)

5. carbamate hydro-lyase, EC 3.5.1.110, 4.2.1.104
   2 H+ + Carbamate → CO2 + NH3  (cytosol)
   Genes: unknown gene

Genes: PR1_S14_assembly.RAST.CDS.5503, PR1_S14_assembly.RAST.CDS.5503_mRNA, PR1_S14_assembly.RAST.CDS.5504, PR1_S14_assembly.RAST.CDS.5504_mRNA, PR1_S14_assembly.RAST.CDS.3035, PR1_S14_assembly.RAST.CDS.3035_mRNA, PR1_S14_assembly.RAST.CDS.3034, PR1_S14_assembly.RAST.CDS.3034_mRNA, PR1_S14_assembly.RAST.CDS.1053, PR1_S14_assembly.RAST.CDS.1053_mRNA, PR1_S14_assembly.RAST.CDS.1625, PR1_S14_assembly.RAST.CDS.1625_mRNA

Subsystem: Nitrogen metabolism